Metabolic pathways - Schizosaccharomyces pombe (fission yeast) (part 3 of 7)
KEGG pathway spo01100
Organism: Schizosaccharomyces pombe (fission yeast) (Eukaryotes > Fungi > Ascomycetes > Schizosaccharomycetes)
The steps and any description are KEGG's general ones. This genome's genes are matched to them by orthology.

[Assimilatory sulfate reduction, sulfate => H2S (module M00176, complete in this genome)]
(3) 3'-Phosphoadenylyl sulfate <=> Sulfite. Thioredoxin + 3'-Phosphoadenylyl sulfate <=> Thioredoxin disulfide + Sulfite + Adenosine 3',5'-bisphosphate (R02021, EC 1.8.4.8). Catalysed by phosphoadenosine phosphosulfate reductase: met16 (2542836).
(4) Sulfite <=> Hydrogen sulfide. Hydrogen sulfide + 3 NADP+ + 3 H2O <=> Sulfite + 3 NADPH + 3 H+ (R00858, EC 1.8.1.2). Catalysed by sulfite reductase (NADPH) flavoprotein alpha-component: met10 (2538821); sulfite reductase (NADPH) hemoprotein beta-component: sir1 (2542920).

[Glycine cleavage system (module M00621, complete in this genome)]
(1) Glycine + Lipoylprotein <=> [Protein]-S8-aminomethyldihydrolipoyllysine + CO2 (R03425, EC 1.4.4.2). Catalysed by glycine cleavage system P protein (glycine dehydrogenase): gcv2 (2542828).
(2) [Protein]-S8-aminomethyldihydrolipoyllysine + Tetrahydrofolate <=> Dihydrolipoylprotein + 5,10-Methylenetetrahydrofolate + Ammonia (R04125, EC 2.1.2.10). Catalysed by glycine cleavage system T protein (aminomethyltransferase): gcv1 (2543195).
(3) Dihydrolipoylprotein <=> Lipoylprotein. Dihydrolipoylprotein + NAD+ <=> Lipoylprotein + NADH + H+ (R03815, EC 1.8.1.4). Catalysed by dihydrolipoyl dehydrogenase: dld1.
(4) From the substrate of step 2: Glycine + Tetrahydrofolate <=> Ammonia + 5,10-Methylenetetrahydrofolate. Glycine + Tetrahydrofolate + NAD+ <=> 5,10-Methylenetetrahydrofolate + Ammonia + CO2 + NADH + H+ (R01221, EC 1.4.1.27). Catalysed by glycine cleavage system P protein (glycine dehydrogenase): gcv2; dihydrolipoyl dehydrogenase: dld1; glycine cleavage system T protein (aminomethyltransferase): gcv1; glycine cleavage system H protein: gcv3 (2541294).

[Galactose degradation, Leloir pathway, galactose => alpha-D-glucose-1P (module M00632, complete in this genome)]
(1) D-Galactose <=> alpha-D-Galactose (R10619, EC 5.1.3.3). Catalysed by aldose 1-epimerase: gal10 (2541411).
(2) alpha-D-Galactose <=> alpha-D-Galactose 1-phosphate. ATP + alpha-D-Galactose <=> ADP + alpha-D-Galactose 1-phosphate (R01092, EC 2.7.1.6). Catalysed by galactokinase: gal1 (2541380).
(3) alpha-D-Galactose 1-phosphate + UDP-glucose <=> UDP-alpha-D-galactose + D-Glucose 1-phosphate. UDP-glucose + alpha-D-Galactose 1-phosphate <=> D-Glucose 1-phosphate + UDP-alpha-D-galactose (R00955, EC 2.7.7.12). Catalysed by UDPglucose--hexose-1-phosphate uridylyltransferase: gal7 (2541407).
(4) UDP-alpha-D-galactose <=> UDP-glucose. UDP-glucose <=> UDP-alpha-D-galactose (R00291, EC 5.1.3.2). Catalysed by UDP-glucose 4-epimerase: uge1 (2540938), gal10.

[Leucine biosynthesis, 2-oxoisovalerate => 2-oxoisocaproate (module M00432, complete in this genome)]
(1) 3-Methyl-2-oxobutanoic acid + Acetyl-CoA <=> alpha-Isopropylmalate. alpha-Isopropylmalate + CoA <=> Acetyl-CoA + 3-Methyl-2-oxobutanoic acid + H2O (R01213, EC 2.3.3.13). Catalysed by 2-isopropylmalate synthase: leu3 (2541003).
(2) alpha-Isopropylmalate => (2R,3S)-3-Isopropylmalate. alpha-Isopropylmalate <=> 2-Isopropylmaleate + H2O (R03968, EC 4.2.1.33). Catalysed by 3-isopropylmalate dehydratase: leu2 (2543296). Then: (2R,3S)-3-Isopropylmalate <=> 2-Isopropylmaleate + H2O (R04001, EC 4.2.1.33). Catalysed by 3-isopropylmalate dehydratase: leu2.
(3) (2R,3S)-3-Isopropylmalate <=> 4-Methyl-2-oxopentanoate. (2R,3S)-3-Isopropylmalate + NAD+ <=> (2S)-2-Isopropyl-3-oxosuccinate + NADH + H+ (R04426, EC 1.1.1.85). Catalysed by 3-isopropylmalate dehydrogenase: leu1 (2540283). Then: 4-Methyl-2-oxopentanoate + CO2 <=> (2S)-2-Isopropyl-3-oxosuccinate (R01652). Non-enzymatic.

[Fatty acid biosynthesis, initiation (module M00082, complete in this genome)]
(1) Acetyl-CoA <=> Malonyl-CoA. ATP + Acetyl-CoA + HCO3- <=> ADP + Orthophosphate + Malonyl-CoA (R00742, EC 6.4.1.2). Catalysed by acetyl-CoA carboxylase / biotin carboxylase 1: cut6 (2543344).
(2) Malonyl-CoA <=> Malonyl-[acyl-carrier protein]. Malonyl-CoA + Acyl-carrier protein <=> CoA + Malonyl-[acyl-carrier protein] (R01626, EC 2.3.1.39, 2.3.1.86). Catalysed by [acyl-carrier-protein] S-malonyltransferase: mct1 (2541662); fatty acid synthase subunit beta, fungi type: fas1.
(3) From the substrate of step 1: Acetyl-CoA <=> Acetyl-[acyl-carrier protein]. Acetyl-CoA + Acyl-carrier protein <=> CoA + Acetyl-[acyl-carrier protein] (R01624, EC 2.3.1.86). Catalysed by fatty acid synthase subunit beta, fungi type: fas1.
(4) Acetyl-[acyl-carrier protein] + Malonyl-[acyl-carrier protein] <=> Acetoacetyl-[acp]. Reaction R04355 (fas2, cem1), as in step 1 of module M00083.

[Ceramide biosynthesis (module M00094, complete in this genome)]
(1) Palmitoyl-CoA + L-Serine <=> 3-Dehydrosphinganine. Palmitoyl-CoA + L-Serine <=> 3-Dehydrosphinganine + CoA + CO2 (R01281, EC 2.3.1.50). Catalysed by serine palmitoyltransferase: lcb1 (2540820), lcb2 (3361415).
(2) 3-Dehydrosphinganine <=> Sphinganine. Sphinganine + NADP+ <=> 3-Dehydrosphinganine + NADPH + H+ (R02978, EC 1.1.1.102). Catalysed by 3-dehydrosphinganine reductase: SPOM_SPCC1450.15 (2539289).
(3) Sphinganine <=> Dihydroceramide. Acyl-CoA + Sphinganine <=> CoA + Dihydroceramide (R06517, EC 2.3.1.297). Catalysed by very-long-chain ceramide synthase: lac1 (2540466), lag1 (2542464).
(4) Dihydroceramide <=> N-Acylsphingosine. Dihydroceramide + 2 Ferrocytochrome b5 + Oxygen + 2 H+ <=> N-Acylsphingosine + 2 Ferricytochrome b5 + 2 H2O (R06519, EC 1.14.19.17). Catalysed by sphingolipid 4-desaturase/C4-monooxygenase: dsd1 (2541019).

[UDP-GlcNAc biosynthesis, eukaryotes, Fru-6P => UDP-GlcNAc (module M00892, complete in this genome)]
(1) D-Fructose 6-phosphate <=> D-Glucosamine 6-phosphate. L-Glutamine + D-Fructose 6-phosphate <=> L-Glutamate + D-Glucosamine 6-phosphate (R00768, EC 2.6.1.16). Catalysed by glutamine---fructose-6-phosphate transaminase (isomerizing): gfa1 (2539622).
(2) D-Glucosamine 6-phosphate <=> N-Acetyl-D-glucosamine 6-phosphate. Acetyl-CoA + D-Glucosamine 6-phosphate <=> CoA + N-Acetyl-D-glucosamine 6-phosphate (R02058, EC 2.3.1.4). Catalysed by glucosamine-phosphate N-acetyltransferase: gna1 (2542332).
(3) N-Acetyl-D-glucosamine 6-phosphate <=> N-Acetyl-alpha-D-glucosamine 1-phosphate (R08193, EC 5.4.2.3). Catalysed by phosphoacetylglucosamine mutase: SPOM_SPAC13C5.05C (2542320), SPOM_SPAC1296.01C (3361436).
(4) N-Acetyl-alpha-D-glucosamine 1-phosphate <=> UDP-N-acetyl-alpha-D-glucosamine. UTP + N-Acetyl-alpha-D-glucosamine 1-phosphate <=> Diphosphate + UDP-N-acetyl-alpha-D-glucosamine (R00416, EC 2.7.7.23). Catalysed by UDP-N-acetylglucosamine/UDP-N-acetylgalactosamine diphosphorylase: uap1 (2540183).

[Proline metabolism (module M00972, complete in this genome)]
(1) L-Ornithine <=> L-Glutamate 5-semialdehyde. L-Ornithine + 2-Oxoglutarate <=> L-Glutamate 5-semialdehyde + L-Glutamate (R00667, EC 2.6.1.13). Catalysed by ornithine--oxo-acid transaminase: car2 (2540626).
(2) L-Glutamate 5-semialdehyde <=> (S)-1-Pyrroline-5-carboxylate. L-Glutamate 5-semialdehyde <=> (S)-1-Pyrroline-5-carboxylate + H2O (R03314). Non-enzymatic.
(3) (S)-1-Pyrroline-5-carboxylate <=> L-Proline. L-Proline + NAD+ <=> (S)-1-Pyrroline-5-carboxylate + NADH + H+ (R01248, EC 1.5.1.2). Catalysed by pyrroline-5-carboxylate reductase: pro3 (2543212). Alternatively: L-Proline + NADP+ <=> (S)-1-Pyrroline-5-carboxylate + NADPH + H+ (R01251, EC 1.5.1.2). Catalysed by pyrroline-5-carboxylate reductase: pro3.
(4) L-Proline <=> (S)-1-Pyrroline-5-carboxylate. L-Proline + Quinone <=> (S)-1-Pyrroline-5-carboxylate + Hydroquinone (R01253, EC 1.5.5.2). Catalysed by proline dehydrogenase: put1 (2539452).

[Serine biosynthesis, glycerate-3P => serine (module M00020, complete in this genome)]
(1) 3-Phospho-D-glycerate <=> 3-Phosphonooxypyruvate. 3-Phospho-D-glycerate + NAD+ <=> 3-Phosphonooxypyruvate + NADH + H+ (R01513, EC 1.1.1.95). Catalysed by D-3-phosphoglycerate dehydrogenase / 2-oxoglutarate reductase: ser3 (2539490).
(2) 3-Phosphonooxypyruvate <=> O-Phospho-L-serine. O-Phospho-L-serine + 2-Oxoglutarate <=> 3-Phosphonooxypyruvate + L-Glutamate (R04173, EC 2.6.1.52). Catalysed by phosphoserine aminotransferase: ser1 (2542269).
(3) O-Phospho-L-serine <=> L-Serine. O-Phospho-L-serine + H2O <=> L-Serine + Orthophosphate (R00582, EC 3.1.3.3). Catalysed by phosphoserine phosphatase: ser2 (2540968).

[Phenylalanine biosynthesis, chorismate => phenylpyruvate => phenylalanine (module M00024, complete in this genome)]
(1) Chorismate <=> Prephenate (R01715, EC 5.4.99.5). Catalysed by chorismate mutase: aro7 (2542334).
(2) Prephenate <=> Phenylpyruvate. Prephenate <=> Phenylpyruvate + H2O + CO2 (R01373, EC 4.2.1.51). Catalysed by prephenate dehydratase: pha2 (2540319).
(3) Phenylpyruvate <=> L-Phenylalanine. L-Phenylalanine + 2-Oxoglutarate <=> Phenylpyruvate + L-Glutamate (R00694, EC 2.6.1.1, 2.6.1.5, 2.6.1.57, 2.6.1.9). Catalysed by histidinol-phosphate aminotransferase: his3; aromatic amino acid aminotransferase I / 2-aminoadipate transaminase: SPOM_SPCC569.07 (2538779), SPOM_SPBC1773.13 (2540092), SPOM_SPAC56E4.03 (2543350); aspartate aminotransferase, cytoplasmic: caa1 (2543020); aspartate aminotransferase, mitochondrial: maa1 (2541186).

[Tyrosine biosynthesis, chorismate => HPP => tyrosine (module M00025, complete in this genome)]
(1) Chorismate <=> Prephenate. Reaction R01715 (aro7), as in step 1 of module M00024.
(2) Prephenate <=> 3-(4-Hydroxyphenyl)pyruvate. Prephenate + NADP+ <=> 3-(4-Hydroxyphenyl)pyruvate + CO2 + NADPH + H+ (R01730, EC 1.3.1.13). Catalysed by prephenate dehydrogenase (NADP+): tyr1 (2539274).
(3) 3-(4-Hydroxyphenyl)pyruvate <=> L-Tyrosine. L-Tyrosine + 2-Oxoglutarate <=> 3-(4-Hydroxyphenyl)pyruvate + L-Glutamate (R00734, EC 2.6.1.1, 2.6.1.5, 2.6.1.57, 2.6.1.9). Catalysed by histidinol-phosphate aminotransferase: his3; aromatic amino acid aminotransferase I / 2-aminoadipate transaminase: SPOM_SPCC569.07, SPOM_SPBC1773.13, SPOM_SPAC56E4.03; aspartate aminotransferase, cytoplasmic: caa1; aspartate aminotransferase, mitochondrial: maa1.

[Proline biosynthesis, glutamate => proline (module M00015, complete in this genome)]
(1) L-Glutamate <=> L-Glutamyl 5-phosphate. ATP + L-Glutamate <=> ADP + L-Glutamyl 5-phosphate (R00239, EC 2.7.2.11). Catalysed by glutamate 5-kinase: pro2 (2542273).
(2) L-Glutamyl 5-phosphate <=> L-Glutamate 5-semialdehyde. L-Glutamate 5-semialdehyde + Orthophosphate + NADP+ <=> L-Glutamyl 5-phosphate + NADPH + H+ (R03313, EC 1.2.1.41). Catalysed by glutamate-5-semialdehyde dehydrogenase: pro1 (2543410).
(3) L-Glutamate 5-semialdehyde <=> (S)-1-Pyrroline-5-carboxylate. L-Glutamate 5-semialdehyde <=> (S)-1-Pyrroline-5-carboxylate + H2O (R03314). Non-enzymatic.
(4) (S)-1-Pyrroline-5-carboxylate <=> L-Proline. Reaction R01251 (pro3), as in step 3 of module M00972.

[Acylglycerol degradation (module M00098, complete in this genome)]
(1) Triacylglycerol <=> 1,2-Diacyl-sn-glycerol. Triacylglycerol + H2O <=> 1,2-Diacyl-sn-glycerol + Fatty acid (R02250, EC 3.1.1.3). Catalysed by TAG lipase / steryl ester hydrolase / phospholipase A2 / LPA acyltransferase: ptl3 (2542205); TAG lipase / lysophosphatidylethanolamine acyltransferase: ptl1 (2539335); lipase ATG15: atg15 (2541924).
(2) 1,2-Diacyl-sn-glycerol <=> 1-Acylglycerol. 1,2-Diacyl-sn-glycerol + H2O <=> 1-Acylglycerol + Fatty acid (R02687, EC 3.1.1.3). Catalysed by TAG lipase / steryl ester hydrolase / phospholipase A2 / LPA acyltransferase: ptl3; TAG lipase / lysophosphatidylethanolamine acyltransferase: ptl1; lipase ATG15: atg15.
(3) 1-Acylglycerol <=> Glycerol. 1-Acylglycerol + H2O <=> Glycerol + Fatty acid (R01351, EC 3.1.1.23). Catalysed by acylglycerol lipase: mgl1 (2538799).

[UDP-Glc biosynthesis, Glc => UDP-Glc (module M00549, complete in this genome)]
(1) alpha-D-Glucose <=> alpha-D-Glucose 6-phosphate. Reaction R01786 (hxk1, hxk2), as in step 1 of module M00001.
(2) alpha-D-Glucose 6-phosphate <=> D-Glucose 1-phosphate. D-Glucose 1-phosphate <=> alpha-D-Glucose 6-phosphate (R00959, EC 5.4.2.2). Catalysed by phosphoglucomutase: pgm2 (2538920), pgm1 (2540254).
(3) D-Glucose 1-phosphate <=> UDP-glucose. UTP + D-Glucose 1-phosphate <=> Diphosphate + UDP-glucose (R00289, EC 2.7.7.9). Catalysed by UTP--glucose-1-phosphate uridylyltransferase: fyu1 (2538877), ugp1 (2539585).

[Phosphatidylcholine (PC) biosynthesis, PE => PC (module M00091, complete in this genome)]
(1) Phosphatidylethanolamine <=> Phosphatidyl-N-methylethanolamine. S-Adenosyl-L-methionine + Phosphatidylethanolamine <=> S-Adenosyl-L-homocysteine + Phosphatidyl-N-methylethanolamine (R02056, EC 2.1.1.17). Catalysed by phosphatidylethanolamine/phosphatidyl-N-methylethanolamine N-methyltransferase: cho1 (2540995); phosphatidylethanolamine N-methyltransferase: cho2 (2540538).
(2) Phosphatidyl-N-methylethanolamine <=> Phosphatidyl-N-dimethylethanolamine. S-Adenosyl-L-methionine + Phosphatidyl-N-methylethanolamine <=> S-Adenosyl-L-homocysteine + Phosphatidyl-N-dimethylethanolamine (R03424, EC 2.1.1.71). Catalysed by phosphatidylethanolamine/phosphatidyl-N-methylethanolamine N-methyltransferase: cho1.
(3) Phosphatidyl-N-dimethylethanolamine <=> Phosphatidylcholine. S-Adenosyl-L-methionine + Phosphatidyl-N-dimethylethanolamine <=> S-Adenosyl-L-homocysteine + Phosphatidylcholine (R01320, EC 2.1.1.71). Catalysed by phosphatidylethanolamine/phosphatidyl-N-methylethanolamine N-methyltransferase: cho1.

[Phosphatidylethanolamine (PE) biosynthesis, PA => PS => PE (module M00093, complete in this genome)]
(1) Phosphatidate <=> CDP-diacylglycerol. CTP + Phosphatidate <=> Diphosphate + CDP-diacylglycerol (R01799, EC 2.7.7.41). Catalysed by phosphatidate cytidylyltransferase: bbl1 (2540017).
(2) CDP-diacylglycerol <=> Phosphatidylserine. CDP-diacylglycerol + L-Serine <=> CMP + Phosphatidylserine (R01800, EC 2.7.8.8). Catalysed by CDP-diacylglycerol---serine O-phosphatidyltransferase: pps1 (2538911).
(3) Phosphatidylserine <=> Phosphatidylethanolamine. Phosphatidylserine <=> Phosphatidylethanolamine + CO2 (R02055, EC 4.1.1.65). Catalysed by phosphatidylserine decarboxylase: psd1 (2539756), psd2 (2541447), psd3 (2543178).

[Arginine biosynthesis, ornithine => arginine (module M00844, complete in this genome)]
(1) Carbamoyl phosphate + L-Ornithine <=> L-Citrulline. Carbamoyl phosphate + L-Ornithine <=> Orthophosphate + L-Citrulline (R01398, EC 2.1.3.3). Catalysed by ornithine carbamoyltransferase: arg3 (2543593).
(2) L-Citrulline + L-Aspartate <=> N-(L-Arginino)succinate. ATP + L-Citrulline + L-Aspartate <=> AMP + Diphosphate + N-(L-Arginino)succinate (R01954, EC 6.3.4.5). Catalysed by argininosuccinate synthase: arg12 (2541050).
(3) N-(L-Arginino)succinate <=> L-Arginine + Fumarate. N-(L-Arginino)succinate <=> Fumarate + L-Arginine (R01086, EC 4.3.2.1). Catalysed by argininosuccinate lyase: arg41 (2539950), arg7 (2539980).

[Ergothioneine biosynthesis, fungi, histidine => ergothioneine (module M01061, complete in this genome)]
(1) L-Histidine <=> Hercynine. L-Histidine + 3 S-Adenosyl-L-methionine + H+ <=> Hercynine + 3 S-Adenosyl-L-homocysteine (R01169, EC 2.1.1.44). Catalysed by L-histidine Nalpha-methyltransferase / hercynylcysteine S-oxide synthase: egt1 (2539656).
(2) Hercynine <=> S-(Hercyn-2-yl)-L-cysteine S-oxide. Hercynine + L-Cysteine + Oxygen <=> S-(Hercyn-2-yl)-L-cysteine S-oxide + H2O (R11014, EC 1.21.3.10). Catalysed by L-histidine Nalpha-methyltransferase / hercynylcysteine S-oxide synthase: egt1.
(3) S-(Hercyn-2-yl)-L-cysteine S-oxide <=> Ergothioneine. S-(Hercyn-2-yl)-L-cysteine S-oxide + Reduced acceptor <=> Ergothioneine + Pyruvate + Ammonia + Acceptor (R11023, EC 4.4.1.36). Catalysed by hercynylcysteine S-oxide lyase: egt2 (2541092).

[GDP-Man biosynthesis, Man => GDP-Man (module M01015, complete in this genome)]
(1) D-Mannose <=> D-Mannose 6-phosphate. ATP + D-Mannose <=> ADP + D-Mannose 6-phosphate (R01326, EC 2.7.1.1). Catalysed by hexokinase: hxk1, hxk2.
(2) D-Mannose 6-phosphate <=> D-Mannose 1-phosphate (R01818, EC 5.4.2.8). Catalysed by phosphomannomutase: pmm1 (2541674).
(3) D-Mannose 1-phosphate <=> GDP-mannose. GTP + D-Mannose 1-phosphate <=> Diphosphate + GDP-mannose (R00885, EC 2.7.7.13). Catalysed by mannose-1-phosphate guanylyltransferase: mpg1 (2538743), mpg2 (2539751).

[Cysteine biosynthesis, serine => cysteine (module M00021, complete in this genome)]
(1) L-Serine <=> O-Acetyl-L-serine. L-Serine + Acetyl-CoA <=> O-Acetyl-L-serine + CoA (R00586, EC 2.3.1.30). Catalysed by serine O-acetyltransferase: SPOM_SPAC1039.08 (2542932).
(2) O-Acetyl-L-serine + Hydrogen sulfide <=> L-Cysteine. O-Acetyl-L-serine + Hydrogen sulfide <=> L-Cysteine + Acetate (R00897, EC 2.5.1.47). Catalysed by cysteine synthase: cys11 (2540946), cys12 (2542583); O-acetylhomoserine/O-acetylserine sulfhydrylase: met17 (2540849).

[Polyamine biosynthesis, arginine => ornithine => putrescine (module M00134, complete in this genome)]
(1) L-Arginine <=> L-Ornithine. L-Arginine + H2O <=> L-Ornithine + Urea (R00551, EC 3.5.3.1). Catalysed by arginase: car1 (2541313), aru1 (2543377).
(2) L-Ornithine <=> Putrescine. L-Ornithine <=> Putrescine + CO2 (R00670, EC 4.1.1.17). Catalysed by ornithine decarboxylase: spe1 (2542855).

[Glutathione biosynthesis, glutamate => glutathione (module M00118, complete in this genome)]
(1) L-Glutamate <=> gamma-L-Glutamyl-L-cysteine. ATP + L-Glutamate + L-Cysteine <=> ADP + Orthophosphate + gamma-L-Glutamyl-L-cysteine (R00894, EC 6.3.2.2). Catalysed by glutamate---cysteine ligase catalytic subunit: gcs1 (2541881); glutamate---cysteine ligase regulatory subunit: gcs2 (2539059).
(2) gamma-L-Glutamyl-L-cysteine <=> Glutathione. ATP + gamma-L-Glutamyl-L-cysteine + Glycine <=> ADP + Orthophosphate + Glutathione (R00497, EC 6.3.2.3). Catalysed by glutathione synthase: gsa1 (2542896).

[Lipoic acid biosynthesis, eukaryotes, octanoyl-ACP => dihydrolipoyl-H (module M00882, complete in this genome)]
(1) Octanoyl-[acp] <=> [Glycine cleavage system H]-N6-octanoyl-L-lysine. Octanoyl-[acp] + Glycine cleavage system H <=> [Glycine cleavage system H]-N6-octanoyl-L-lysine + Acyl-carrier protein (R12428, EC 2.3.1.181). Catalysed by lipoyl(octanoyl) transferase 2: lip2 (2543640).
(2) [Glycine cleavage system H]-N6-octanoyl-L-lysine <=> Dihydrolipoylprotein. [Glycine cleavage system H]-N6-octanoyl-L-lysine + [Fe-S] cluster scaffold protein carrying a [4Fe-4S]2+ cluster + 2 S-Adenosyl-L-methionine + 2 Reduced [2Fe-2S] ferredoxin + 8 H+ <=> Dihydrolipoylprotein + [Fe-S] cluster scaffold protein + 2 Hydrogen sulfide + 4 Fe2+ + 2 L-Methionine + 2 5'-Deoxyadenosine + 2 Oxidized [2Fe-2S] ferredoxin (R12424, EC 2.8.1.8). Catalysed by lipoyl synthase: lip5 (2541234).

[Tetrahydrofolate biosynthesis, GTP => THF (module M00126, partly present)]
(1) GTP <=> Formamidopyrimidine nucleoside triphosphate. GTP + H2O <=> Formamidopyrimidine nucleoside triphosphate (R00428, EC 3.5.4.16). Catalysed by GTP cyclohydrolase IA: fol2 (2542406).
(2) Formamidopyrimidine nucleoside triphosphate <=> 2,5-Diaminopyrimidine nucleoside triphosphate. Formamidopyrimidine nucleoside triphosphate + H2O <=> 2,5-Diaminopyrimidine nucleoside triphosphate + Formate (R05046, EC 3.5.4.16). Catalysed by GTP cyclohydrolase IA: fol2.
(3) 2,5-Diaminopyrimidine nucleoside triphosphate <=> 2,5-Diamino-6-(5'-triphosphoryl-3',4'-trihydroxy-2'-oxopentyl)-amino-4-oxopyrimidine (R05048, EC 3.5.4.16). Catalysed by GTP cyclohydrolase IA: fol2.
(4) 2,5-Diamino-6-(5'-triphosphoryl-3',4'-trihydroxy-2'-oxopentyl)-amino-4-oxopyrimidine <=> 7,8-Dihydroneopterin 3'-triphosphate. 7,8-Dihydroneopterin 3'-triphosphate + H2O <=> 2,5-Diamino-6-(5'-triphosphoryl-3',4'-trihydroxy-2'-oxopentyl)-amino-4-oxopyrimidine (R04639, EC 3.5.4.16). Catalysed by GTP cyclohydrolase IA: fol2.
(5) 7,8-Dihydroneopterin 3'-triphosphate <=> Dihydroneopterin phosphate. Reaction R04638. No gene is listed for this step.
(6) Dihydroneopterin phosphate <=> 7,8-Dihydroneopterin. Reaction R04621. No gene is listed for this step.
  Alternative to steps 5-6: 7,8-Dihydroneopterin 3'-triphosphate <=> 7,8-Dihydroneopterin. 7,8-Dihydroneopterin 3'-triphosphate + 3 H2O <=> 7,8-Dihydroneopterin + 3 Orthophosphate (R04620, EC 3.1.3.1). Catalysed by alkaline phosphatase: pho8 (2539926).
(7) 7,8-Dihydroneopterin <=> 6-(Hydroxymethyl)-7,8-dihydropterin. 7,8-Dihydroneopterin <=> Glycolaldehyde + 6-(Hydroxymethyl)-7,8-dihydropterin (R03504, EC 4.1.2.25). Catalysed by dihydroneopterin aldolase / 2-amino-4-hydroxy-6-hydroxymethyldihydropteridine diphosphokinase / dihydropteroate synthase: fol1 (2539851).
(8) 6-(Hydroxymethyl)-7,8-dihydropterin <=> 6-Hydroxymethyl-7,8-dihydropterin diphosphate. ATP + 6-(Hydroxymethyl)-7,8-dihydropterin <=> AMP + 6-Hydroxymethyl-7,8-dihydropterin diphosphate (R03503, EC 2.7.6.3). Catalysed by dihydroneopterin aldolase / 2-amino-4-hydroxy-6-hydroxymethyldihydropteridine diphosphokinase / dihydropteroate synthase: fol1.
(9) From the product of step 7: 6-(Hydroxymethyl)-7,8-dihydropterin <=> Dihydropteroate. 6-(Hydroxymethyl)-7,8-dihydropterin + 4-Aminobenzoate <=> Dihydropteroate + H2O (R03066, EC 2.5.1.15). Catalysed by dihydroneopterin aldolase / 2-amino-4-hydroxy-6-hydroxymethyldihydropteridine diphosphokinase / dihydropteroate synthase: fol1.
(10) From the product of step 8: 6-Hydroxymethyl-7,8-dihydropterin diphosphate <=> Dihydropteroate. 6-Hydroxymethyl-7,8-dihydropterin diphosphate + 4-Aminobenzoate <=> Diphosphate + Dihydropteroate (R03067, EC 2.5.1.15). Catalysed by dihydroneopterin aldolase / 2-amino-4-hydroxy-6-hydroxymethyldihydropteridine diphosphokinase / dihydropteroate synthase: fol1.
(11) Dihydropteroate <=> Dihydrofolate. ATP + Dihydropteroate + L-Glutamate <=> ADP + Orthophosphate + Dihydrofolate (R02237, EC 6.3.2.12, 6.3.2.17). Catalysed by folylpolyglutamate synthase: met7 (2540103); dihydrofolate synthase: fol3 (2541481).
(12) Dihydrofolate <=> Tetrahydrofolate. Tetrahydrofolate + NAD+ <=> Dihydrofolate + NADH + H+ (R00936, EC 1.5.1.3). Catalysed by dihydrofolate reductase: dfr1 (2539048). Alternatively: Tetrahydrofolate + NADP+ <=> Dihydrofolate + NADPH + H+ (R00939, EC 1.5.1.3). Catalysed by dihydrofolate reductase: dfr1.

[Reductive pentose phosphate cycle (Calvin cycle) (module M00165, partly present)]
(1) CO2 + D-Ribulose 1,5-bisphosphate <=> 3-Phospho-D-glycerate. Reaction R00024. No gene is listed for this step.
(2) 3-Phospho-D-glycerate <=> 3-Phospho-D-glyceroyl phosphate. Reaction R01512 (pgk1), as in step 7 of module M00001.
(3) 3-Phospho-D-glyceroyl phosphate <=> D-Glyceraldehyde 3-phosphate. Reaction R01061 (tdh1, gpd3), as in step 6 of module M00001.
(4) D-Glyceraldehyde 3-phosphate <=> Glycerone phosphate. Reaction R01015 (tpi1), as in step 5 of module M00001.
(5) D-Glyceraldehyde 3-phosphate + Glycerone phosphate <=> D-Fructose 1,6-bisphosphate. Reaction R01068 (fba1), as in step 4 of module M00001.
(6) D-Fructose 1,6-bisphosphate <=> D-Fructose 6-phosphate. D-Fructose 1,6-bisphosphate + H2O <=> D-Fructose 6-phosphate + Orthophosphate (R00762, EC 3.1.3.11). Catalysed by fructose-1,6-bisphosphatase I: fbp1 (2540031).
(7) D-Fructose 6-phosphate + D-Glyceraldehyde 3-phosphate <=> D-Erythrose 4-phosphate + D-Xylulose 5-phosphate. Reaction R01067 (tkt1), as in step 8 of module M00004.
(8) D-Erythrose 4-phosphate + Glycerone phosphate <=> Sedoheptulose 1,7-bisphosphate. Sedoheptulose 1,7-bisphosphate <=> Glycerone phosphate + D-Erythrose 4-phosphate (R01829, EC 4.1.2.13). Catalysed by fructose-bisphosphate aldolase, class II: fba1.
(9) From the product of step 7: D-Erythrose 4-phosphate + D-Fructose 6-phosphate <=> Sedoheptulose 7-phosphate + D-Glyceraldehyde 3-phosphate. Reaction R08575 (tal1), as in step 7 of module M00004.
(10) From the product of step 8: Sedoheptulose 1,7-bisphosphate <=> Sedoheptulose 7-phosphate. Reaction R01845. No gene is listed for this step.
(11) Sedoheptulose 7-phosphate + D-Glyceraldehyde 3-phosphate <=> D-Ribose 5-phosphate + D-Xylulose 5-phosphate. Reaction R01641 (tkt1), as in step 6 of module M00004.
(12) D-Ribose 5-phosphate <=> D-Ribulose 5-phosphate. Reaction R01056 (rki1), as in step 5 of module M00004.
(13) From the product of step 11: D-Xylulose 5-phosphate <=> D-Ribulose 5-phosphate. Reaction R01529 (rpe1), as in step 4 of module M00004.
(14) D-Ribulose 5-phosphate <=> D-Ribulose 1,5-bisphosphate. Reaction R01523. No gene is listed for this step.

[Lysine biosynthesis, AAA pathway, 2-oxoglutarate => 2-aminoadipate => lysine (module M00030, partly present)]
(1) 2-Oxoglutarate + Acetyl-CoA <=> (R)-2-Hydroxybutane-1,2,4-tricarboxylate. Acetyl-CoA + H2O + 2-Oxoglutarate <=> (R)-2-Hydroxybutane-1,2,4-tricarboxylate + CoA (R00271, EC 2.3.3.14). Catalysed by homocitrate synthase: lys4 (2539815).
(2) (R)-2-Hydroxybutane-1,2,4-tricarboxylate <=> (Z)-But-1-ene-1,2,4-tricarboxylate. Reaction R03444. No gene is listed for this step.
(3) (Z)-But-1-ene-1,2,4-tricarboxylate <=> Homoisocitrate. Homoisocitrate <=> (Z)-But-1-ene-1,2,4-tricarboxylate + H2O (R04371, EC 4.2.1.36). Catalysed by homoaconitate hydratase: lys2 (2542867).
(4) Homoisocitrate <=> 2-Oxoadipate. Homoisocitrate + NAD+ <=> 2-Oxoadipate + CO2 + NADH + H+ (R01934, EC 1.1.1.87). Catalysed by homoisocitrate dehydrogenase: lys12 (2542609).
(5) 2-Oxoadipate <=> L-2-Aminoadipate. L-2-Aminoadipate + 2-Oxoglutarate <=> 2-Oxoadipate + L-Glutamate (R01939, EC 2.6.1.39). Catalysed by aromatic amino acid aminotransferase I / 2-aminoadipate transaminase: SPOM_SPCC569.07, SPOM_SPBC1773.13, SPOM_SPAC56E4.03.
(6) L-2-Aminoadipate <=> L-2-Aminoadipate adenylate. L-2-Aminoadipate + ATP <=> L-2-Aminoadipate adenylate + Diphosphate (R03098, EC 1.2.1.95). Catalysed by L-2-aminoadipate reductase: lys1 (2542079).
(7) L-2-Aminoadipate adenylate <=> alpha-Aminoadipoyl-S-acyl enzyme. L-2-Aminoadipate adenylate + Holo-Lys2 <=> alpha-Aminoadipoyl-S-acyl enzyme + AMP (R04863, EC 1.2.1.95). Catalysed by L-2-aminoadipate reductase: lys1.
(8) alpha-Aminoadipoyl-S-acyl enzyme <=> L-2-Aminoadipate 6-semialdehyde. alpha-Aminoadipoyl-S-acyl enzyme + NADPH + H+ <=> L-2-Aminoadipate 6-semialdehyde + Holo-Lys2 + NADP+ (R04390, EC 1.2.1.95). Catalysed by L-2-aminoadipate reductase: lys1.
(9) L-2-Aminoadipate 6-semialdehyde <=> N6-(L-1,3-Dicarboxypropyl)-L-lysine. N6-(L-1,3-Dicarboxypropyl)-L-lysine + NADP+ + H2O <=> L-Glutamate + L-2-Aminoadipate 6-semialdehyde + NADPH + H+ (R02315, EC 1.5.1.10). Catalysed by saccharopine dehydrogenase (NADP+, L-glutamate forming): lys9 (2540908).
(10) N6-(L-1,3-Dicarboxypropyl)-L-lysine <=> L-Lysine. N6-(L-1,3-Dicarboxypropyl)-L-lysine + NAD+ + H2O <=> L-Lysine + 2-Oxoglutarate + NADH + H+ (R00715, EC 1.5.1.7). Catalysed by saccharopine dehydrogenase (NAD+, L-lysine forming): lys3 (2541500).

[GPI-anchor biosynthesis, core oligosaccharide (module M00065, partly present)]
(1) 1-Phosphatidyl-D-myo-inositol <=> (GlcNAc)1 (Ino-P)1. UDP-N-acetyl-D-glucosamine + 1-Phosphatidyl-D-myo-inositol <=> UDP + G00143 (R05916, EC 2.4.1.198). Catalysed by phosphatidylinositol N-acetylglucosaminyltransferase subunit A: gpi3 (2540986); phosphatidylinositol N-acetylglucosaminyltransferase subunit H: gpi15 (2540532); phosphatidylinositol N-acetylglucosaminyltransferase subunit C: gpi2 (2539262); phosphatidylinositol N-acetylglucosaminyltransferase subunit Q: gpi1 (2540323); phosphatidylinositol N-acetylglucosaminyltransferase subunit P: mug84 (2541722); dolichol phosphate-mannose biosynthesis regulatory protein: dpm2 (2540708).
(2) (GlcNAc)1 (Ino-P)1 <=> (GlcN)1 (Ino-P)1. G00143 + H2O <=> G00144 + Acetate (R05917, EC 3.5.1.89). Catalysed by N-acetylglucosaminylphosphatidylinositol deacetylase: gpi12 (2543490).
(3) (GlcN)1 (Ino-P)1 <=> (GlcN)1 (Ino(acyl)-P)1. G00144 + Palmitoyl-CoA <=> G00145 + CoA (R05918, EC 2.3.-.-). Catalysed by glucosaminylphosphatidylinositol acyltransferase: gwt1 (2542825).
(4) (GlcN)1 (Ino(acyl)-P)1 <=> (GlcN)1 (Ino(acyl)-P)1 (Man)1. Dolichyl phosphate D-mannose + G00145 <=> Dolichyl phosphate + G00146 (R05919, EC 2.4.1.-). Catalysed by GPI mannosyltransferase 1 subunit M: gpi14 (2540126).
(5) (GlcN)1 (Ino(acyl)-P)1 (Man)1 <=> (GlcN)1 (Ino(acyl)-P)1 (Man)2. G00146 + Dolichyl phosphate D-mannose <=> G13128 + Dolichyl phosphate (R12350, EC 2.4.1.-). Catalysed by GPI mannosyltransferase 2: gpi18 (2542588); GPI mannosyltransferase 2 subunit PGA1: pga1 (9407188).
(6) (GlcN)1 (Ino(acyl)-P)1 (Man)2 <=> (GlcN)1 (Ino(acyl)-P)1 (Man)2 (EtN)1 (P)1. G13128 + Phosphatidylethanolamine <=> G00148 + 1,2-Diacyl-sn-glycerol (R12351, EC 2.7.-.-). Catalysed by GPI ethanolamine phosphate transferase 1: its8 (2541199).
(7) (GlcN)1 (Ino(acyl)-P)1 (Man)2 (EtN)1 (P)1 <=> (GlcN)1 (Ino(acyl)-P)1 (Man)3 (EtN)1 (P)1. Dolichyl phosphate D-mannose + G00148 <=> Dolichyl phosphate + G00149 (R05922, EC 2.4.1.-). Catalysed by GPI mannosyltransferase 3: gpi10 (2539152).
(8) (GlcN)1 (Ino(acyl)-P)1 (Man)3 (EtN)1 (P)1 <=> (GlcN)1 (Ino(acyl)-P)1 (Man)3 (EtN)2 (P)2. Phosphatidylethanolamine + G00149 <=> 1,2-Diacyl-sn-glycerol + G13044 (R08107, EC 2.7.-.-). Catalysed by GPI ethanolamine phosphate transferase 3 subunit O: gpi13 (2540594).
(9) (GlcN)1 (Ino(acyl)-P)1 (Man)3 (EtN)2 (P)2 <=> (GlcN)1 (Ino(acyl)-P)1 (Man)3 (EtN)3 (P)3. Phosphatidylethanolamine + G13044 <=> 1,2-Diacyl-sn-glycerol + G13152 (R12702, EC 2.7.-.-). Catalysed by ethanolamine phosphate transferase 2 subunit G: gpi7 (2542835).

[Heme biosynthesis, plants and bacteria, glutamate => heme (module M00121, partly present)]
(1) L-Glutamate <=> L-Glutamyl-tRNA(Glu). tRNA(Glu) + L-Glutamate + ATP <=> L-Glutamyl-tRNA(Glu) + Diphosphate + AMP (R05578, EC 6.1.1.17). Catalysed by glutamyl-tRNA synthetase: gus1 (2542408), mse1 (2543394).
(2) L-Glutamyl-tRNA(Glu) <=> (S)-4-Amino-5-oxopentanoate. Reaction R04109. No gene is listed for this step.
(3) (S)-4-Amino-5-oxopentanoate <=> 5-Aminolevulinate. 5-Aminolevulinate <=> (S)-4-Amino-5-oxopentanoate (R02272, EC 5.4.3.8). Catalysed by glutamate-1-semialdehyde 2,1-aminomutase: SPOM_SPCC417.11C (2539111).
(4) 5-Aminolevulinate <=> Porphobilinogen. Reaction R00036 (hem2), as in step 2 of module M00868.
(5) Porphobilinogen <=> Hydroxymethylbilane. Reaction R00084 (hem3), as in step 3 of module M00868.
(6) Hydroxymethylbilane <=> Uroporphyrinogen III. Reaction R03165 (hem4), as in step 4 of module M00868.
(7) Uroporphyrinogen III <=> Coproporphyrinogen III. Reaction R03197 (hem12), as in step 5 of module M00868.
(8) Coproporphyrinogen III <=> Protoporphyrinogen IX. Reaction R03220 (hem13), as in step 6 of module M00868.
(9) Protoporphyrinogen IX <=> Protoporphyrin. Reaction R03222 (hem14), as in step 7 of module M00868.
(10) Protoporphyrin <=> Heme. Reaction R00310 (hem15), as in step 8 of module M00868.

[Siroheme biosynthesis, glutamyl-tRNA => siroheme (module M00846, partly present)]
(1) L-Glutamyl-tRNA(Glu) <=> (S)-4-Amino-5-oxopentanoate. Reaction R04109. No gene is listed for this step.
(2) (S)-4-Amino-5-oxopentanoate <=> 5-Aminolevulinate. Reaction R02272 (SPOM_SPCC417.11C), as in step 3 of module M00121.
(3) 5-Aminolevulinate <=> Porphobilinogen. Reaction R00036 (hem2), as in step 2 of module M00868.
(4) Porphobilinogen <=> Hydroxymethylbilane. Reaction R00084 (hem3), as in step 3 of module M00868.
(5) Hydroxymethylbilane <=> Uroporphyrinogen III. Reaction R03165 (hem4), as in step 4 of module M00868.
(6) Uroporphyrinogen III <=> Precorrin 2. 2 S-Adenosyl-L-methionine + Uroporphyrinogen III <=> 2 S-Adenosyl-L-homocysteine + Precorrin 2 (R03194, EC 2.1.1.107). Catalysed by uroporphyrin-III C-methyltransferase: met1 (2538945).
(7) Precorrin 2 <=> Sirohydrochlorin. Precorrin 2 + NAD+ <=> Sirohydrochlorin + NADH + H+ (R03947, EC 1.3.1.76). Catalysed by precorrin-2 dehydrogenase / sirohydrochlorin ferrochelatase: met8 (2543624).
(8) Sirohydrochlorin <=> Siroheme. Siroheme + 2 H+ <=> Fe2+ + Sirohydrochlorin (R02864, EC 4.99.1.4). Catalysed by precorrin-2 dehydrogenase / sirohydrochlorin ferrochelatase: met8.

[Heme biosynthesis, bacteria, glutamyl-tRNA => coproporphyrin III => heme (module M00926, partly present)]
(1) L-Glutamyl-tRNA(Glu) <=> (S)-4-Amino-5-oxopentanoate. Reaction R04109. No gene is listed for this step.
(2) (S)-4-Amino-5-oxopentanoate <=> 5-Aminolevulinate. Reaction R02272 (SPOM_SPCC417.11C), as in step 3 of module M00121.
